Starch and sucrose metabolism in an organism or community that the file does not name
Subsystem of 1496.6003.PATRIC.KEGGprot.bhi (csbl/cdifficile_diet_interactions), a genome-scale metabolic model of an organism or community that the file does not name. It holds 16 reactions and 37 genes.
The model file names no subsystems; reactions are grouped by the subsystem or pathway that their identifiers have in BiGG, VMH, KEGG or MetaCyc, so a group may be only a fragment of its pathway.
Identifiers like cdf:CD630_04690 are KEGG genes, often of other species, which seem to stand in for this genome's matching genes.

reaction | equation | compartment | EC | gene rule | PMID
rxn15604_c: R06212 | Sucrose + Protein N-pros-phosphohistidine <=> 6-Phosphosucrose + Protein histidine | cytosol | 2.7.1.69 | cdf:CD630_04690 or wjo:FOL01_1160 or rum:CK1_30570 or lack:FLP15_11705 or arf:AR1Y2_1023 or ssq:SSUD9_1825 | -
rxn30018_c: Beta-Fructofuranosidase | H2O + 6-Phosphosucrose <=> D-glucose-6-phosphate + D-Fructose | cytosol | 3.2.1.26 | bcoh:BC6307_05690 | -
rxn11965_c: rxn11965 | TRHL + Protein N-pros-phosphohistidine <=> Trehalose 6-phosphate + Protein histidine | cytosol | 2.7.1.69 | cdf:CD630_30270 or pdc:CDIF630_03341 or cpas:Clopa_0496 or cdf:CD630_31030 or cdc:CD196_2357 | -
rxn15073_c: Alpha,Alpha-Trehalose-6-Phosphate Phosphoglucohydrolase | H2O + Trehalose 6-phosphate <=> ALPHA-D-GLUCOSE + 6-O-phosphonato-alpha-D-glucopyranose | cytosol | 3.2.1.122 | cdf:CD630_25090 or cdf:CD630_08640 or pdc:CDIF630_01494 or cdf:CD630_30910 or cdf:CD630_30600 or elp:P12B_c3817 | -
rxn32595_c: maltose glucohydrolase | H2O + Maltose <=> 2 ALPHA-D-GLUCOSE | cytosol | 3.2.1.20 | bif:N288_07385 or cdf:CD630_04680 | -
rxn28256_c: R06088 | H2O + Sucrose <=> ALPHA-D-GLUCOSE + FRUCTOSE | cytosol | 3.2.1.20, 3.2.1.26, 3.2.1.48 | bif:N288_07385 or bcoh:BC6307_05690 or cdf:CD630_04680 | -
rxn15075_c: Maltose-6'-phosphate 6-phosphoglucohydrolase | H2O + maltose-6-phosphate <=> ALPHA-D-GLUCOSE + 6-O-phosphonato-alpha-D-glucopyranose | cytosol | 3.2.1.122 | cdf:CD630_25090 or cdf:CD630_08640 or pdc:CDIF630_01494 or cdf:CD630_30600 or elp:P12B_c3817 | -
rxn15222_c: Maltose:phosphate 1-beta-D-glucosyltransferase | beta-D-Glucose 1-phosphate + ALPHA-D-GLUCOSE => Phosphate + Maltose | cytosol | 2.4.1.8 | cdf:CD630_21880 | -
rxn15449_c: Protein-N(pai)-phosphohistidine:sugar N(pai)-phosphotransferase | Maltose + Protein N-pros-phosphohistidine <=> maltose-6-phosphate + Protein histidine | cytosol | 2.7.1.69 | cdf:CD630_30270 or cdf:CD630_30300 or cdf:CD630_30610 or pdc:CDIF630_03341 or cdf:CD630_31030 or cdf:CD630_13360 or cdc:CD196_2357 or cdf:CD630_25100 | -
rxn15360_c: Alpha,Alpha-Trehalose:Orthophosphate Beta-D-Glucosyltransferase | beta-D-Glucose 1-phosphate + ALPHA-D-GLUCOSE => Phosphate + TRHL | cytosol | 2.4.1.64 | cdf:CD630_31290 | -
rxn38344_c: Hexokinase | FRUCTOSE + ATP <=> ADP + H+ + 6-O-phosphonato-beta-D-fructofuranose | cytosol | 2.7.1.1, 2.7.1.4 | cdf:CD630_18060 | -
rxn06403_c: D-Glucoside glucohydrolase | D-Glucoside + H2O <=> D-Glucose + ROH | cytosol | 3.2.1.21 | lxy:O159_27230 or noa:BKM31_32915 or now:GBF35_11770 | -
rxn33580_c: Cellobiose Glucohydrolase | CELB + H2O <=> 2 beta-D-Glucose | cytosol | 3.2.1.21 | lxy:O159_27230 or noa:BKM31_32915 or now:GBF35_11770 | -
rxn31426_c: 1,4-alpha-D-Glucan:orthophosphate alpha-D-glucosyltransferase | Glucose-1-phosphate + Amylose <=> Starch + Phosphate | cytosol | 2.4.1.1 | theu:HPC62_18380 or pdc:CDIF630_01005 | -
rxn01967_c: beta-D-Glucose 1-phosphate 1,6-phosphomutase | beta-D-Glucose 1-phosphate <=> beta-D-Glucose 6-phosphate | cytosol | 5.4.2.6 | cdf:CD630_31280 or cdf:CD630_21890 or cbe:Cbei_1772 | -
rxn19776_c: Adenosine Diphosphate Glucose Pyrophosphorylase | ATP + Glucose-1-phosphate => ADPglucose + PPi | cytosol | 2.7.7.27 | cdf:CD630_08830 or cdf:CD630_08820 | -

Genes: cdf:CD630_30270, pdc:CDIF630_03341, cpas:Clopa_0496, cdf:CD630_31030, cdc:CD196_2357, cdf:CD630_30300, cdf:CD630_30610, cdf:CD630_13360, cdf:CD630_25100, cdf:CD630_04690, wjo:FOL01_1160, rum:CK1_30570, lack:FLP15_11705, arf:AR1Y2_1023, ssq:SSUD9_1825, cdf:CD630_18060, lxy:O159_27230, noa:BKM31_32915, now:GBF35_11770, bif:N288_07385, cdf:CD630_04680, bcoh:BC6307_05690, cdf:CD630_25090, cdf:CD630_08640, pdc:CDIF630_01494, cdf:CD630_30600, elp:P12B_c3817, cdf:CD630_30910, theu:HPC62_18380, pdc:CDIF630_01005, cdf:CD630_31280, cdf:CD630_21890, cbe:Cbei_1772, cdf:CD630_21880, cdf:CD630_08830, cdf:CD630_08820, cdf:CD630_31290